Pathway: Microbial metabolism in diverse environments - Brevundimonas sp. SGAir0440 (part 2 of 2)
KEGG pathway brev01120
Organism: Brevundimonas sp. SGAir0440 (Prokaryotes > Bacteria > Alphaproteobacteria > Brevundimonas)
Derived from the reference map by orthology, which does not show that the pathway is active here.

[Further reactions]
- Pyruvate <=> Acetyl-CoA. Pyruvate + CoA + NAD+ <=> Acetyl-CoA + CO2 + NADH + H+ (R00209, EC 1.2.1.104). Catalysed by pyruvate dehydrogenase E1 component subunit alpha: pdhA (E7T10_10140); pyruvate dehydrogenase E1 component subunit beta: E7T10_10135; dihydrolipoyl dehydrogenase: lpdA (E7T10_02135), lpdA (E7T10_03560), lpdA (E7T10_10115); pyruvate dehydrogenase E2 component (dihydrolipoyllysine-residue acetyltransferase): E7T10_10125.
- Succinate semialdehyde <=> Succinate. Succinate semialdehyde + NAD+ + H2O <=> Succinate + NADH + H+ (R00713, EC 1.2.1.16). Catalysed by succinate-semialdehyde dehydrogenase / glutarate-semialdehyde dehydrogenase: E7T10_00575, E7T10_02570.
- Succinate semialdehyde <=> Succinate. Succinate semialdehyde + NADP+ + H2O <=> Succinate + NADPH + H+ (R00714, EC 1.2.1.16, 1.2.1.79). Catalysed by succinate-semialdehyde dehydrogenase / glutarate-semialdehyde dehydrogenase: E7T10_00575, E7T10_02570.
- (S)-3-Hydroxybutanoyl-CoA <=> Acetoacetyl-CoA. (S)-3-Hydroxybutanoyl-CoA + NADP+ <=> Acetoacetyl-CoA + NADPH + H+ (R01976, EC 1.1.1.157). Catalysed by 3-hydroxybutyryl-CoA dehydrogenase: E7T10_03040.
- Oxaloacetate <=> Phosphoenolpyruvate. GTP + Oxaloacetate <=> GDP + Phosphoenolpyruvate + CO2 (R00431, EC 4.1.1.32). Catalysed by phosphoenolpyruvate carboxykinase (GTP): E7T10_08225.
- Oxaloacetate <=> Phosphoenolpyruvate. ITP + Oxaloacetate <=> IDP + Phosphoenolpyruvate + CO2 (R00726, EC 4.1.1.32). Catalysed by phosphoenolpyruvate carboxykinase (GTP): E7T10_08225.
- L-Glutamate <=> L-Glutamine. 2 L-Glutamate + NADP+ <=> L-Glutamine + 2-Oxoglutarate + NADPH + H+ (R00114, EC 1.4.1.13). Catalysed by glutamate synthase (NADPH) large chain: gltB; glutamate synthase (NADPH) small chain: E7T10_14700.
- L-Glutamate <=> 2-Oxoglutarate. L-Glutamate + NAD+ + H2O <=> 2-Oxoglutarate + Ammonia + NADH + H+ (R00243, EC 1.4.1.2). Catalysed by glutamate dehydrogenase: E7T10_01820.
- 2-Oxoglutarate <=> Succinyl-CoA. 2-Oxoglutarate + CoA + NAD+ <=> Succinyl-CoA + CO2 + NADH + H+ (R08549, EC 1.2.1.105). Catalysed by 2-oxoglutarate dehydrogenase E1 component: E7T10_00900; dihydrolipoyl dehydrogenase: lpdA; 2-oxoglutarate dehydrogenase E2 component (dihydrolipoamide succinyltransferase): odhB (E7T10_00895).
- L-Glutamate <=> L-Glutamyl-tRNA(Glu). tRNA(Glu) + L-Glutamate + ATP <=> L-Glutamyl-tRNA(Glu) + Diphosphate + AMP (R05578, EC 6.1.1.17). Catalysed by glutamyl-tRNA synthetase: E7T10_07255, E7T10_09330.
- 5-Aminolevulinate <=> Porphobilinogen. 2 5-Aminolevulinate <=> Porphobilinogen + 2 H2O (R00036, EC 4.2.1.24). Catalysed by porphobilinogen synthase: hemB (E7T10_09460).
- Porphobilinogen <=> Hydroxymethylbilane. 4 Porphobilinogen + H2O <=> Hydroxymethylbilane + 4 Ammonia (R00084, EC 2.5.1.61). Catalysed by hydroxymethylbilane synthase: hemC (E7T10_15565).
- Hydroxymethylbilane <=> Uroporphyrinogen III. Hydroxymethylbilane <=> Uroporphyrinogen III + H2O (R03165, EC 4.2.1.75). Catalysed by uroporphyrinogen-III synthase: E7T10_15570.
- Uroporphyrinogen III <=> Precorrin 2. 2 S-Adenosyl-L-methionine + Uroporphyrinogen III <=> 2 S-Adenosyl-L-homocysteine + Precorrin 2 (R03194, EC 2.1.1.107). Catalysed by uroporphyrin-III C-methyltransferase / precorrin-2 dehydrogenase / sirohydrochlorin ferrochelatase: cobA (E7T10_06120).
- Precorrin 2 <=> Sirohydrochlorin. Precorrin 2 + NAD+ <=> Sirohydrochlorin + NADH + H+ (R03947, EC 1.3.1.76). Catalysed by uroporphyrin-III C-methyltransferase / precorrin-2 dehydrogenase / sirohydrochlorin ferrochelatase: cobA.
- Isocitrate <=> Glyoxylate. Isocitrate <=> Succinate + Glyoxylate (R00479, EC 4.1.3.1). Catalysed by isocitrate/methylisocitrate lyase: aceA (E7T10_12680).
- 3-Phospho-D-glycerate <=> 3-Phosphonooxypyruvate. 3-Phospho-D-glycerate + NAD+ <=> 3-Phosphonooxypyruvate + NADH + H+ (R01513, EC 1.1.1.95). Catalysed by D-3-phosphoglycerate dehydrogenase / 2-oxoglutarate reductase: serA (E7T10_06830).
- D-Ribose 5-phosphate <=> 5-Phospho-alpha-D-ribose 1-diphosphate. ATP + D-Ribose 5-phosphate <=> AMP + 5-Phospho-alpha-D-ribose 1-diphosphate (R01049, EC 2.7.6.1). Catalysed by ribose-phosphate pyrophosphokinase: E7T10_12665.
- D-Lysine <=> 6-Amino-2-oxohexanoate. D-Lysine + 2-Oxo acid <=> 6-Amino-2-oxohexanoate + D-Amino acid (R02851, EC 2.6.1.21). Catalysed by D-alanine transaminase: E7T10_10240.
- L-Serine <=> O-Acetyl-L-serine. L-Serine + Acetyl-CoA <=> O-Acetyl-L-serine + CoA (R00586, EC 2.3.1.30). Catalysed by serine O-acetyltransferase: cysE (E7T10_07800).
- Hydrogen sulfide + O-Acetyl-L-serine <=> Acetate + L-Cysteine. O-Acetyl-L-serine + Hydrogen sulfide <=> L-Cysteine + Acetate (R00897, EC 2.5.1.47). Catalysed by cysteine synthase: cysK (E7T10_05515), E7T10_06140.
- 2-Phospho-D-glycerate <=> 3-Phospho-D-glycerate (R01518, EC 5.4.2.11). Catalysed by 2,3-bisphosphoglycerate-dependent phosphoglycerate mutase: gpmA (E7T10_15620).
- alpha-D-Glucose 6-phosphate <=> beta-D-Fructose 6-phosphate (R02740, EC 5.3.1.9). Catalysed by glucose-6-phosphate isomerase: E7T10_00750.
- Homogentisate <=> 4-Maleylacetoacetate. Homogentisate + Oxygen <=> 4-Maleylacetoacetate (R02519, EC 1.13.11.5). Catalysed by homogentisate 1,2-dioxygenase: E7T10_05005.
- 4-Maleylacetoacetate <=> 4-Fumarylacetoacetate (R03181, EC 5.2.1.2). Catalysed by maleylacetoacetate isomerase: maiA (E7T10_03580).
- 3-Fumarylpyruvate <=> Fumarate + Pyruvate. 3-Fumarylpyruvate + H2O <=> Fumarate + Pyruvate (R01085, EC 3.7.1.20). Catalysed by fumarylpyruvate hydrolase: E7T10_03585.
- 4-Hydroxybenzoate <=> Phenol. 4-Hydroxybenzoate <=> Phenol + CO2 (R01238, EC 4.1.1.61). Catalysed by flavin prenyltransferase: E7T10_06895.
- S-(Hydroxymethyl)glutathione <=> S-Formylglutathione. S-(Hydroxymethyl)glutathione + NAD+ <=> S-Formylglutathione + NADH + H+ (R06983, EC 1.1.1.284). Catalysed by S-(hydroxymethyl)glutathione dehydrogenase / alcohol dehydrogenase: E7T10_14245.
- S-Formylglutathione <=> Formate. S-Formylglutathione + H2O <=> Formate + Glutathione (R00527, EC 3.1.2.12). Catalysed by S-formylglutathione hydrolase: fghA (E7T10_14225).
- 2-Dehydro-3-deoxy-D-gluconate <=> (4S)-4,6-Dihydroxy-2,5-dioxohexanoate. 2-Dehydro-3-deoxy-D-gluconate + NAD+ <=> (4S)-4,6-Dihydroxy-2,5-dioxohexanoate + NADH + H+ (R01542, EC 1.1.1.127). Catalysed by 2-dehydro-3-deoxy-D-gluconate 5-dehydrogenase: kduD (E7T10_08395).
- L-Aspartate 4-semialdehyde <=> (2S,4S)-4-Hydroxy-2,3,4,5-tetrahydrodipicolinate. L-Aspartate 4-semialdehyde + Pyruvate <=> (2S,4S)-4-Hydroxy-2,3,4,5-tetrahydrodipicolinate + H2O (R10147, EC 4.3.3.7). Catalysed by 4-hydroxy-tetrahydrodipicolinate synthase: E7T10_09900.
- 3-Hydroxypimeloyl-CoA <=> 3-Oxopimeloyl-CoA. 3-Hydroxypimeloyl-CoA + NAD+ <=> 3-Oxopimeloyl-CoA + NADH + H+ (R05305, EC 1.1.1.35). Catalysed by 3-hydroxyacyl-CoA dehydrogenase / enoyl-CoA hydratase / 3-hydroxybutyryl-CoA epimerase: E7T10_02715.
- 5-Hydroxyisourate <=> 5-Hydroxy-2-oxo-4-ureido-2,5-dihydro-1H-imidazole-5-carboxylate. 5-Hydroxyisourate + H2O <=> 5-Hydroxy-2-oxo-4-ureido-2,5-dihydro-1H-imidazole-5-carboxylate (R06601, EC 3.5.2.17). Catalysed by 5-hydroxyisourate hydrolase: uraH (E7T10_03435).
- Ammonia <=> L-Glutamine. ATP + L-Glutamate + Ammonia <=> ADP + Orthophosphate + L-Glutamine (R00253, EC 6.3.1.2). Catalysed by glutamine synthetase: glnA (E7T10_09705).
- Acrylic acid <=> Acrylamide. Acrylic acid + Ammonia <=> Acrylamide + H2O (R05551, EC 3.5.1.4). Catalysed by amidase: E7T10_08975.
- 3'-Phosphoadenylyl sulfate <=> Adenylyl sulfate. 3'-Phosphoadenylyl sulfate + H2O <=> Adenylyl sulfate + Orthophosphate (R00508, EC 3.1.3.7). Catalysed by 3'(2'), 5'-bisphosphate nucleotidase: cysQ (E7T10_00115).
- O-Succinyl-L-homoserine + Hydrogen sulfide <=> L-Homocysteine + Succinate (R01288, EC 2.5.1.48). Catalysed by cystathionine gamma-synthase: metB (E7T10_14640).
- Hydrogen sulfide <=> Polysulfide. n Hydrogen sulfide + n Quinone <=> Polysulfide + n Hydroquinone (R10152, EC 1.8.5.4). Catalysed by sulfide:quinone oxidoreductase: E7T10_11830.
- Thiosulfate <=> Sulfite. Thiosulfate + Cyanide ion <=> Sulfite + Thiocyanate (R01931, EC 2.8.1.1). Catalysed by thiosulfate/3-mercaptopyruvate sulfurtransferase: sseA (E7T10_09775).
- D-Glucose 1-phosphate <=> UDP-glucose. UTP + D-Glucose 1-phosphate <=> Diphosphate + UDP-glucose (R00289, EC 2.7.7.9). Catalysed by UTP--glucose-1-phosphate uridylyltransferase: galU (E7T10_00450).
- UDP-glucose <=> UDP-glucuronate. UDP-glucose + H2O + 2 NAD+ <=> UDP-glucuronate + 2 NADH + 2 H+ (R00286, EC 1.1.1.22). Catalysed by UDPglucose 6-dehydrogenase: E7T10_13195.
- Ethanol <=> Acetaldehyde. Ethanol + NADP+ <=> Acetaldehyde + NADPH + H+ (R00746, EC 1.1.1.2). Catalysed by alcohol dehydrogenase (NADP+): E7T10_14350.
- Ethanol <=> Acetaldehyde. Ethanol + NAD+ <=> Acetaldehyde + NADH + H+ (R00754, EC 1.1.1.1). Catalysed by S-(hydroxymethyl)glutathione dehydrogenase / alcohol dehydrogenase: E7T10_14245.
- D-Fructose 1-phosphate <=> Glycerone phosphate. D-Fructose 1-phosphate <=> Glycerone phosphate + D-Glyceraldehyde (R02568, EC 4.1.2.13). Catalysed by fructose-bisphosphate aldolase, class II: E7T10_05755.
- beta-D-Glucose <=> beta-D-Glucose 6-phosphate. ATP + beta-D-Glucose <=> ADP + beta-D-Glucose 6-phosphate (R01600, EC 2.7.1.2). Catalysed by glucokinase: glk (E7T10_05020).
- alpha-D-Glucose <=> alpha-D-Glucose 6-phosphate. ATP + alpha-D-Glucose <=> ADP + alpha-D-Glucose 6-phosphate (R01786, EC 2.7.1.2). Catalysed by glucokinase: glk.
- D-Glucose 1-phosphate <=> alpha-D-Glucose 6-phosphate (R00959, EC 5.4.2.2). Catalysed by phosphoglucomutase: E7T10_14605; phosphomannomutase / phosphoglucomutase: E7T10_02235.
- D-Glucuronate <=> D-Fructuronate (R01482, EC 5.3.1.12). Catalysed by glucuronate isomerase: uxaC.
- Pyridoxamine <=> Pyridoxal. Pyridoxamine + H2O + Oxygen <=> Pyridoxal + Ammonia + Hydrogen peroxide (R01710, EC 1.4.3.5). Catalysed by pyridoxamine 5'-phosphate oxidase: pdxH (E7T10_07005).
- Pyridoxine <=> Pyridoxal. Pyridoxine + Oxygen <=> Pyridoxal + Hydrogen peroxide (R01711, EC 1.4.3.5). Catalysed by pyridoxamine 5'-phosphate oxidase: pdxH.
- L-Homoserine <=> O-Phospho-L-homoserine. ATP + L-Homoserine <=> ADP + O-Phospho-L-homoserine (R01771, EC 2.7.1.39). Catalysed by homoserine kinase type II: thrB (E7T10_14625).
- O-Phospho-L-homoserine <=> L-Threonine. O-Phospho-L-homoserine + H2O <=> L-Threonine + Orthophosphate (R01466, EC 4.2.3.1). Catalysed by threonine synthase: E7T10_14615.
- L-Threonine <=> Glycine. L-Threonine <=> Glycine + Acetaldehyde (R00751, EC 4.1.2.48). Catalysed by threonine aldolase: E7T10_11160.
- L-Homoserine <=> L-Aspartate 4-semialdehyde. L-Homoserine + NAD+ <=> L-Aspartate 4-semialdehyde + NADH + H+ (R01773, EC 1.1.1.3). Catalysed by homoserine dehydrogenase: E7T10_14630.
- L-Homoserine <=> L-Aspartate 4-semialdehyde. L-Homoserine + NADP+ <=> L-Aspartate 4-semialdehyde + NADPH + H+ (R01775, EC 1.1.1.3). Catalysed by homoserine dehydrogenase: E7T10_14630.
- L-Homoserine <=> O-Succinyl-L-homoserine. Succinyl-CoA + L-Homoserine <=> CoA + O-Succinyl-L-homoserine (R01777, EC 2.3.1.46). Catalysed by homoserine O-acetyltransferase/O-succinyltransferase: E7T10_14635.
- Pectin <=> Pectate. Pectin + n H2O <=> n Methanol + Pectate (R02362, EC 3.1.1.11). Catalysed by pectinesterase: E7T10_12985.
- 4-(4-Deoxy-alpha-D-gluc-4-enuronosyl)-D-galacturonate <=> 5-Dehydro-4-deoxy-D-glucuronate. 4-(4-Deoxy-alpha-D-gluc-4-enuronosyl)-D-galacturonate <=> 2 5-Dehydro-4-deoxy-D-glucuronate (R04382, EC 4.2.2.6). Catalysed by oligogalacturonide lyase: E7T10_08335.
- L-Rhamnofuranose <=> L-Rhamnono-1,4-lactone. L-Rhamnofuranose + NAD+ <=> L-Rhamnono-1,4-lactone + NADH + H+ (R03942, EC 1.1.1.173). Catalysed by L-rhamnose 1-dehydrogenase: E7T10_08375.
- L-Rhamnonate <=> 2-Dehydro-3-deoxy-L-rhamnonate. L-Rhamnonate <=> 2-Dehydro-3-deoxy-L-rhamnonate + H2O (R03774, EC 4.2.1.90). Catalysed by L-rhamnonate dehydratase: rhmD (E7T10_08365).
- 2-Dehydro-3-deoxy-L-rhamnonate <=> 2,4-Diketo-3-deoxy-L-fuconate. 2-Dehydro-3-deoxy-L-rhamnonate + NAD+ <=> 2,4-Diketo-3-deoxy-L-fuconate + NADH + H+ (R11339, EC 1.1.1.401). Catalysed by 2-dehydro-3-deoxy-L-rhamnonate dehydrogenase (NAD+): E7T10_08355.
- 2,4-Diketo-3-deoxy-L-fuconate <=> (S)-Lactate. 2,4-Diketo-3-deoxy-L-fuconate + H2O <=> (S)-Lactate + Pyruvate (R10691, EC 3.7.1.26). Catalysed by 2,4-didehydro-3-deoxy-L-rhamnonate hydrolase: E7T10_08360.
- D-Mannonate <=> D-Fructuronate. D-Mannonate + NAD+ <=> D-Fructuronate + NADH + H+ (R02454, EC 1.1.1.57). Catalysed by fructuronate reductase: E7T10_08320.
- (4R,7R)-4-Isopropenyl-7-methyl-2-oxo-oxepanone <=> (3R)-6-Hydroxy-3-isopropenyl-heptanoate. (4R,7R)-4-Isopropenyl-7-methyl-2-oxo-oxepanone + H2O <=> (3R)-6-Hydroxy-3-isopropenyl-heptanoate (R06390, EC 3.1.1.83). Catalysed by epsilon-lactone hydrolase: E7T10_04630.
- epsilon-Caprolactone <=> 6-Hydroxyhexanoic acid. epsilon-Caprolactone + H2O <=> 6-Hydroxyhexanoic acid (R03751, EC 3.1.1.83). Catalysed by epsilon-lactone hydrolase: E7T10_04630.
- N-Succinyl-LL-2,6-diaminoheptanedioate <=> LL-2,6-Diaminoheptanedioate. N-Succinyl-LL-2,6-diaminoheptanedioate + H2O <=> Succinate + LL-2,6-Diaminoheptanedioate (R02734, EC 3.5.1.18). Catalysed by succinyl-diaminopimelate desuccinylase: dapE (E7T10_03705).
- LL-2,6-Diaminoheptanedioate <=> meso-2,6-Diaminoheptanedioate (R02735, EC 5.1.1.7). Catalysed by diaminopimelate epimerase: E7T10_02020.
- meso-2,6-Diaminoheptanedioate <=> L-Lysine. meso-2,6-Diaminoheptanedioate <=> L-Lysine + CO2 (R00451, EC 4.1.1.20). Catalysed by diaminopimelate decarboxylase: lysA (E7T10_02760).
- 3-Hydroxy-3-(4-methylpent-3-en-1-yl)glutaryl-CoA <=> 7-Methyl-3-oxo-6-octenoyl-CoA. 3-Hydroxy-3-(4-methylpent-3-en-1-yl)glutaryl-CoA <=> 7-Methyl-3-oxo-6-octenoyl-CoA + Acetate (R08090, EC 4.1.3.4). Catalysed by hydroxymethylglutaryl-CoA lyase: E7T10_00720.
- (2E)-5-Methylhexa-2,4-dienoyl-CoA <=> 3-Hydroxy-5-methylhex-4-enoyl-CoA. (2E)-5-Methylhexa-2,4-dienoyl-CoA + H2O <=> 3-Hydroxy-5-methylhex-4-enoyl-CoA (R08093, EC 4.2.1.17). Catalysed by 3-hydroxyacyl-CoA dehydrogenase / enoyl-CoA hydratase / 3-hydroxybutyryl-CoA epimerase: E7T10_02715.
- 3-Hydroxy-5-methylhex-4-enoyl-CoA <=> 5-Methyl-3-oxo-4-hexenoyl-CoA. 3-Hydroxy-5-methylhex-4-enoyl-CoA + NAD+ <=> 5-Methyl-3-oxo-4-hexenoyl-CoA + NADH + H+ (R08094, EC 1.1.1.35). Catalysed by 3-hydroxyacyl-CoA dehydrogenase / enoyl-CoA hydratase / 3-hydroxybutyryl-CoA epimerase: E7T10_02715.
- O-Phospho-L-serine <=> 3-Phosphonooxypyruvate. O-Phospho-L-serine + 2-Oxoglutarate <=> 3-Phosphonooxypyruvate + L-Glutamate (R04173, EC 2.6.1.52). Catalysed by phosphoserine aminotransferase: E7T10_05725.
- 2,3,4,5-Tetrahydrodipicolinate <=> (2S,4S)-4-Hydroxy-2,3,4,5-tetrahydrodipicolinate. 2,3,4,5-Tetrahydrodipicolinate + NAD+ + H2O <=> (2S,4S)-4-Hydroxy-2,3,4,5-tetrahydrodipicolinate + NADH + H+ (R04198, EC 1.17.1.8). Catalysed by 4-hydroxy-tetrahydrodipicolinate reductase: E7T10_01685.
- 2,3,4,5-Tetrahydrodipicolinate <=> (2S,4S)-4-Hydroxy-2,3,4,5-tetrahydrodipicolinate. 2,3,4,5-Tetrahydrodipicolinate + NADP+ + H2O <=> (2S,4S)-4-Hydroxy-2,3,4,5-tetrahydrodipicolinate + NADPH + H+ (R04199, EC 1.17.1.8). Catalysed by 4-hydroxy-tetrahydrodipicolinate reductase: E7T10_01685.
- Protoanemonin <=> cis-Acetylacrylate. Protoanemonin + H2O <=> cis-Acetylacrylate (R05510, EC 3.1.1.45). Catalysed by carboxymethylenebutenolidase: E7T10_02175.
- 2,3,4,5-Tetrahydrodipicolinate <=> N-Succinyl-2-L-amino-6-oxoheptanedioate. Succinyl-CoA + 2,3,4,5-Tetrahydrodipicolinate + H2O <=> CoA + N-Succinyl-2-L-amino-6-oxoheptanedioate (R04365, EC 2.3.1.117). Catalysed by 2,3,4,5-tetrahydropyridine-2,6-dicarboxylate N-succinyltransferase: dapD (E7T10_02375).
- N-Succinyl-LL-2,6-diaminoheptanedioate <=> N-Succinyl-2-L-amino-6-oxoheptanedioate. N-Succinyl-LL-2,6-diaminoheptanedioate + 2-Oxoglutarate <=> N-Succinyl-2-L-amino-6-oxoheptanedioate + L-Glutamate (R04475, EC 2.6.1.17). Catalysed by acetylornithine/N-succinyldiaminopimelate aminotransferase: E7T10_03745.
- cis-4-Carboxymethylenebut-2-en-4-olide <=> 2-Maleylacetate. cis-4-Carboxymethylenebut-2-en-4-olide + H2O <=> 2-Maleylacetate (R03893, EC 3.1.1.45). Catalysed by carboxymethylenebutenolidase: E7T10_02175.
- trans-3-Chloro-2-propene-1-ol <=> trans-3-Chloroallyl aldehyde. trans-3-Chloro-2-propene-1-ol + NAD+ <=> trans-3-Chloroallyl aldehyde + NADH + H+ (R05233, EC 1.1.1.1). Catalysed by S-(hydroxymethyl)glutathione dehydrogenase / alcohol dehydrogenase: E7T10_14245.
- cis-3-Chloro-2-propene-1-ol <=> cis-3-Chloroallyl aldehyde. cis-3-Chloro-2-propene-1-ol + NAD+ <=> cis-3-Chloroallyl aldehyde + NADH + H+ (R05234, EC 1.1.1.1). Catalysed by S-(hydroxymethyl)glutathione dehydrogenase / alcohol dehydrogenase: E7T10_14245.
- Phenylpropanoate <=> cis-3-(Carboxy-ethyl)-3,5-cyclo-hexadiene-1,2-diol. Phenylpropanoate + Oxygen + NADH + H+ <=> cis-3-(Carboxy-ethyl)-3,5-cyclo-hexadiene-1,2-diol + NAD+ (R06782, EC 1.14.12.19). Catalysed by 3-phenylpropionate/trans-cinnamate dioxygenase ferredoxin reductase component: E7T10_05080.
- cis-2-Chloro-4-carboxymethylenebut-2-en-1,4-olide <=> 2-Chloromaleylacetate. cis-2-Chloro-4-carboxymethylenebut-2-en-1,4-olide + H2O <=> 2-Chloromaleylacetate (R05511, EC 3.1.1.45). Catalysed by carboxymethylenebutenolidase: E7T10_02175.
- trans-4-Carboxymethylenebut-2-en-4-olide <=> 2-Maleylacetate. trans-4-Carboxymethylenebut-2-en-4-olide + H2O <=> 2-Maleylacetate (R06838, EC 3.1.1.45). Catalysed by carboxymethylenebutenolidase: E7T10_02175.
- (4S,7R)-4-Isopropenyl-7-methyl-2-oxo-oxepanone <=> (3S)-6-Hydroxy-3-isopropenyl-heptanoate. (4S,7R)-4-Isopropenyl-7-methyl-2-oxo-oxepanone + H2O <=> (3S)-6-Hydroxy-3-isopropenyl-heptanoate (R06392, EC 3.1.1.83). Catalysed by epsilon-lactone hydrolase: E7T10_04630.
- 2,5-Dichloro-carboxymethylenebut-2-en-4-olide <=> 2,5-Dichloro-4-oxohex-2-enedioate. 2,5-Dichloro-carboxymethylenebut-2-en-4-olide + H2O <=> 2,5-Dichloro-4-oxohex-2-enedioate (R06835, EC 3.1.1.45). Catalysed by carboxymethylenebutenolidase: E7T10_02175.
- 1-Hydroxymethylnaphthalene <=> 1-Naphthaldehyde. 1-Hydroxymethylnaphthalene + NAD+ <=> 1-Naphthaldehyde + NADH + H+ (R06917, EC 1.1.1.1). Catalysed by S-(hydroxymethyl)glutathione dehydrogenase / alcohol dehydrogenase: E7T10_14245.
- (2-Naphthyl)methanol <=> 2-Naphthaldehyde. (2-Naphthyl)methanol + NAD+ <=> 2-Naphthaldehyde + NADH + H+ (R06927, EC 1.1.1.1). Catalysed by S-(hydroxymethyl)glutathione dehydrogenase / alcohol dehydrogenase: E7T10_14245.
- 2-Phenylacetamide <=> Phenylacetic acid. 2-Phenylacetamide + H2O <=> Phenylacetic acid + Ammonia (R02540, EC 3.5.1.4). Catalysed by amidase: E7T10_08975.
- Benzamide <=> Benzoate. Benzamide + H2O <=> Benzoate + Ammonia (R05590, EC 3.5.1.4). Catalysed by amidase: E7T10_08975.
- 5-Fluoromuconolactone <=> 2-Maleylacetate. 5-Fluoromuconolactone + H2O <=> 2-Maleylacetate + Hydrofluoric acid (R08120, EC 3.1.1.45). Catalysed by carboxymethylenebutenolidase: E7T10_02175.
- 4-Fluoromuconolactone <=> 2-Maleylacetate. 4-Fluoromuconolactone + H2O <=> 2-Maleylacetate + Hydrofluoric acid (R08121, EC 3.1.1.45). Catalysed by carboxymethylenebutenolidase: E7T10_02175.
- L-Fucose <=> L-Fucono-1,5-lactone. L-Fucose + NAD+ <=> L-Fucono-1,5-lactone + NADH + H+ (R08926, EC 1.1.1.122). Catalysed by D-threo-aldose 1-dehydrogenase: E7T10_03575.
- 2,3,5-Trichlorodienelactone <=> 2,3,5-Trichloromaleylacetate. 2,3,5-Trichlorodienelactone + H2O <=> 2,3,5-Trichloromaleylacetate (R09136, EC 3.1.1.45). Catalysed by carboxymethylenebutenolidase: E7T10_02175.
- 3-Chloro-2-methyldienelactone <=> 3-Chloro-2-methylmaleylacetate. 3-Chloro-2-methyldienelactone + H2O <=> 3-Chloro-2-methylmaleylacetate (R09220, EC 3.1.1.45). Catalysed by carboxymethylenebutenolidase: E7T10_02175.
- 2-Chloro-5-methyl-cis-dienelactone <=> 2-Chloro-5-methylmaleylacetate. 2-Chloro-5-methyl-cis-dienelactone + H2O <=> 2-Chloro-5-methylmaleylacetate (R09222, EC 3.1.1.45). Catalysed by carboxymethylenebutenolidase: E7T10_02175.
- L-Rhamnose <=> L-Rhamnono-1,4-lactone. L-Rhamnose + NADP+ <=> L-Rhamnono-1,4-lactone + NADPH + H+ (R10788, EC 1.1.1.377, 1.1.1.378). Catalysed by L-rhamnose 1-dehydrogenase: E7T10_08375.
- L-Rhamnose <=> L-Rhamnono-1,4-lactone. L-Rhamnose + NAD+ <=> L-Rhamnono-1,4-lactone + NADH + H+ (R10995, EC 1.1.1.378). Catalysed by L-rhamnose 1-dehydrogenase: E7T10_08375.

[Other genes on the map]
- kduI (E7T10_08400): 5-dehydro-4-deoxy-D-glucuronate isomerase [K01815; EC 5.3.1.17]
- E7T10_01880: 2Fe-2S iron-sulfur cluster binding domain-containing protein [K04755]

[Modules complete in this genome]
- Pentose phosphate pathway, non-oxidative phase, fructose-6P => ribose-5P (M00007)
- Entner-Doudoroff pathway, glucose-6P => glyceraldehyde-3P + pyruvate (M00008)
- Assimilatory sulfate reduction, sulfate => H2S (M00176)
- CAM (Crassulacean acid metabolism), dark (M00168)
- CAM (Crassulacean acid metabolism), light (M00169)
